KBase model GCF_000006685.1, a genome-scale metabolic model of Chlamydia muridarum str. Nigg: subsystems with one or two reactions
The model file names no subsystems; reactions are grouped by the subsystem or pathway that their identifiers have in BiGG, VMH, KEGG or MetaCyc, so a group may be only a fragment of its pathway.

- L-Lysine + H+ -> CO2 + Cadaverine in the cytosol. L-lysine carboxy-lyase (cadaverine-forming) (EC 4.1.1.18), encoded by aaxB [TC_RS03305].
- 2-Oxo-6-aminocaproate -> H2O + H+ + delta1-Piperideine-2-carboxylate in the cytosol. 6-Amino-2-oxohexanoate cyclation, no gene assigned.
Subsystem: Lysine degradation

- D-Arabinose5-phosphate <-> D-Ribulose5-phosphate in the cytosol. D-arabinose-5-phosphate aldose-ketose-isomerase (EC 5.3.1.13), encoded by TC_RS03445.
Subsystem: superpathway of (Kdo)2-lipid A biosynthesis

- H2O + PPi -> 2 Phosphate + H+ in the cytosol. diphosphate phosphohydrolase (EC 3.6.1.1), encoded by TC_RS00805.
Subsystem: (aminomethyl)phosphonate degradation

- H2O [cytosol] -> H2O [extracellular space]. H2Ot5, no gene assigned.
- L-Glutamate [extracellular space] + H+ [extracellular space] <-> L-Glutamate [cytosol] + H+ [cytosol]. GLUt2, encoded by TC_RS03455 and TC_RS02545.
Subsystem: Transport, Vacuolar

- Glycerol-3-phosphate + strcoa -> CoA + 1-octadecanoyl-sn-glycerol 3-phosphate in the cytosol. acyl-CoA:sn-glycerol-3-phosphate 1-O-acyltransferase (EC 2.3.1.15), encoded by TC_RS00980 or plsX [TC_RS00995].
Subsystem: superpathway of phospholipid biosynthesis I (bacteria)

- Sedoheptulose 1,7-bisphosphate <-> Glycerone-phosphate + D-Erythrose4-phosphate in the cytosol. Sedoheptulose 1,7-bisphosphate D-glyceraldehyde-3-phosphate-lyase (EC 4.1.2.-, 4.1.2.13), encoded by TC_RS02455.
- D-fructose-6-phosphate + Glyceraldehyde3-phosphate <-> D-Xylulose5-phosphate + D-Erythrose4-phosphate in the cytosol. D-Fructose 6-phosphate:D-glyceraldehyde-3-phosphate glycolaldehyde transferase (EC 2.2.1.1), encoded by tkt [TC_RS00690].
Subsystem: Carbon fixation in photosynthetic organisms

- H2O [cytosol] + ATP [cytosol] + Zn2+ [extracellular space] -> ADP [cytosol] + Phosphate [cytosol] + Zn2+ [cytosol] + H+ [cytosol]. zinc transport via ABC system (EC 3.A.1.15.-, 7.2.2.s), encoded by TC_RS03540 and TC_RS03530 and TC_RS03535.
- H2O [cytosol] + ATP [cytosol] + fe3 [extracellular space] -> ADP [cytosol] + Phosphate [cytosol] + H+ [cytosol] + fe3 [cytosol]. ATP phosphohydrolase (ferric-ion-transporting) (EC 3.6.3.30, 7.2.2.e), no gene assigned.
Subsystem: Inorganic Ion Transport and Metabolism

- ATP + Lipoate <-> PPi + Lipoyl-AMP in the cytosol. ATP:lipoate adenylyltransferase (EC 2.7.7.63), encoded by TC_RS02825.
Subsystem: Lipoic acid metabolism

- 2 H+ + 2 O2- -> O2 + H2O2 in the cytosol. Superoxide:superoxide oxidoreductase (EC 1.15.1.1), encoded by TC_RS02870.
Subsystem: superoxide radicals degradation

- D-fructose-1,6-bisphosphate <-> Glycerone-phosphate + Glyceraldehyde3-phosphate in the cytosol. D-fructose-1,6-bisphosphate D-glyceraldehyde-3-phosphate-lyase (glycerone-phosphate-forming) (EC 4.1.2.13), encoded by TC_RS02455.
- D-fructose-6-phosphate -> D-arabino-6-Phospho-hex-3-ulose in the cytosol. D-arabino-hex-3-ulose-6-phosphate isomerase (EC 5.3.1.27), no gene assigned.
Subsystem: Methane metabolism

- Fumarate + Menaquinol 8 <-> Succinate + Menaquinone 8 in the cytosol. fumarate reductase (EC 1.3.99.1), encoded by sdhA [TC_RS04470] or TC_RS04475 or (sdhA [TC_RS04470] and sdhB [TC_RS04465]).
- Fumarate + 2-Demethylmenaquinol 8 <-> Succinate + 2-Demethylmenaquinone 8 in the cytosol. fumarate reductase (EC 1.3.99.1), encoded by sdhA [TC_RS04470] or TC_RS04475 or (sdhA [TC_RS04470] and sdhB [TC_RS04465]).
Subsystem: Citric Acid Cycle

- Isopentenyldiphosphate + Farnesyldiphosphate -> PPi + H+ + trans,trans,cis-Geranylgeranyl diphosphate in the cytosol. Farnesyl diphosphate:Isopentenyl diphosphate farnesyl cistransferase (EC 2.5.1.-), encoded by TC_RS03720.
Subsystem: rubber biosynthesis

- ATP + L-Alanine + UDP-MurNAc -> ADP + Phosphate + H+ + UDP-N-acetylmuramoyl-L-alanine in the cytosol. UDP-N-acetylmuramate:L-alanine ligase (ADP-forming) (EC 6.3.2.8), encoded by TC_RS00755.
- ATP + D-Glutamate + UDP-N-acetylmuramoyl-L-alanine -> ADP + Phosphate + H+ + UDP-N-acetylmuramoyl-L-alanyl-D-glutamate in the cytosol. UDP-N-acetylmuramoyl-L-alanine:D-glutamate ligase(ADP-forming) (EC 6.3.2.9), encoded by murD [TC_RS00735].
Subsystem: D-Glutamine and D-glutamate metabolism

- H2O + Cys-Gly <-> Glycine + L-Cysteine in the cytosol. L-cysteinylglycine dipeptidase (EC 3.4.11.1, 3.4.11.2, 3.4.11.23), encoded by TC_RS01210 or TC_RS01580.
- L-Glutamate + Cys-Gly -> H2O + GSH in the cytosol. glutathione gamma-glutamylaminopeptidase (EC 2.3.2.2, 3.4.19.13), no gene assigned.
Subsystem: Glutathione metabolism

- NAD + 6-Phospho-D-gluconate <-> NADH + CO2 + D-Ribulose5-phosphate in the cytosol. rxn11040 (EC 1.1.1.343, 1.1.1.44), encoded by gnd [TC_RS01680].
Subsystem: heterolactic fermentation

- ATP + CoA + Acetoacetate -> PPi + AMP + H+ + Acetoacetyl-CoA in the cytosol. Acetoacetate:CoA ligase (AMP-forming) (EC 6.2.1.16), encoded by TC_RS00825.
Subsystem: Butanoate metabolism

- Succinate + Ubiquinone-8 <-> Fumarate + Ubiquinol-8 in the cytosol. fumarate reductase complex (i.e. FRD, involved in anaerobic respiration, repressed in aerobic respiration) (EC 1.3.5.1, 1.3.99.1), encoded by sdhA [TC_RS04470] or TC_RS04475 or (sdhA [TC_RS04470] and sdhB [TC_RS04465]).
Subsystem: aerobic respiration I (cytochrome c)

- ATP + CoA + ocdca -> PPi + AMP + H+ + strcoa in the cytosol. acyl-coenzyme A ligase (EC 6.2.1.3), encoded by TC_RS00825.
- ATP + CoA + Myristic acid -> PPi + AMP + H+ + Myristoyl-CoA in the cytosol. acyl-coenzyme A ligase (EC 6.2.1.3), encoded by TC_RS00825.
Subsystem: long-chain fatty acid activation

- Fumarate + FADH2 -> FAD + Succinate + H+ in the cytosol. Succinate:(acceptor) oxidoreductase (EC 1.3.99.1), encoded by sdhA [TC_RS04470] and sdhB [TC_RS04465] and TC_RS04475.
Subsystem: Carbon fixation pathways in prokaryotes

- NAD + CoA + 2-Oxoglutarate <-> NADH + CO2 + Succinyl-CoA in the cytosol. 2-Oxoglutarate dehydrogenase complex (EC 1.2.1.M9, 1.2.4.2, 1.8.1.4), encoded by TC_RS01630 or (TC_RS03450 and sucB [TC_RS01635]).
Subsystem: superpathway of cytosolic glycolysis (plants), pyruvate dehydrogenase and TCA cycle

- AMP + Triphosphate <-> ADP + PPi in the cytosol. adenylate kinase (Inorganic triphosphate), encoded by TC_RS02010.
Subsystem: Nucleotide Metabolism

- L-Alanine + H+ + Pimeloyl-CoA -> CoA + CO2 + 8-Amino-7-oxononanoate in the cytosol. 6-Carboxyhexanoyl-CoA:L-alanine C-carboxyhexanoyltransferase (decarboxylating) (EC 2.3.1.47), encoded by TC_RS00830.
Subsystem: Biotin metabolism

- 3 H2O + 3 NADP + H2S <-> 3 NADPH + 3 H+ + Sulfite in the cytosol. hydrogen-sulfide:NADP+ oxidoreductase (EC 1.8.1.2, 1.8.2.2), encoded by TC_RS03635.
- Sulfate + 3 H+ + 2 Cytochrome c2+ -> H2O + Sulfite + 2 Cytochrome c3+ in the cytosol. Sulfite:ferricytochrome-c oxidoreductase (EC 1.8.2.1), no gene assigned.
Subsystem: Sulfur metabolism

- D-mannose-6-phosphate <-> D-Mannose1-phosphate in the cytosol. D-Mannose 6-phosphate 1,6-phosphomutase (EC 5.4.2.8), encoded by TC_RS02875.
Subsystem: Fructose and mannose metabolism

- NADP + D-glucose-6-phosphate <-> NADPH + H+ + 6-phospho-D-glucono-1-5-lactone in the cytosol. D-glucose-6-phosphate:NADP+ 1-oxidoreductase (EC 1.1.1.363, 1.1.1.49), encoded by zwf [TC_RS02290].
Subsystem: pentose phosphate pathway (oxidative branch) I

- ATP + CoA + octadecenoate -> PPi + AMP + Octadecenoyl-CoA in the cytosol. fatty-acid--CoA ligase (octadecenoate), encoded by TC_RS00825.
Subsystem: Fatty acid activation

- Maltose + Maltohexaose <-> D-Glucose + Maltoheptaose in the cytosol. Amylomaltase (maltohexaose) (EC 2.4.1.25), encoded by TC_RS01805.
- CO2 + 2 NH3 + Ureidoglycolate -> 2 H2O + 2 H+ + Allantoate in the cytosol. allantoate amidohydrolase (EC 3.5.3.9), no gene assigned.
Subsystem: Alternate Carbon Metabolism

- Pyruvate + L-Aspartate4-semialdehyde -> 2 H2O + H+ + Dihydrodipicolinate in the cytosol. L-Aspartate-4-semialdehyde hydro-lyase (adding pyruvate and cyclizing) (EC 4.2.1.52), no gene assigned.
Subsystem: L-lysine biosynthesis I

- H2O + GTP -> Formate + H+ + 7,8-Dihydroneopterin 3'-triphosphate in the cytosol. GTP 7,8-8,9-dihydrolase (EC 3.5.4.16), no gene assigned.
- 1-4-Dihydroxy-2-naphthoate + Farnesylfarnesylgeraniol -> CO2 + PPi + 2-Demethylmenaquinol 8 in the cytosol. 1,4-dihydroxy-2-naphthoate octaprenyltransferase (EC 2.5.1.74), no gene assigned.
Subsystem: superpathway of chorismate metabolism

- ADP + Acetylphosphate -> ATP + Acetate in the cytosol. ATP:acetate phosphotransferase (EC 2.7.2.1, 2.7.2.15), no gene assigned.
Subsystem: Taurine and hypotaurine metabolism

- H2O + Acetyl-CoA + Acetoacetyl-CoA -> CoA + H+ + HMG-CoA in the cytosol. acetyl-CoA:acetoacetyl-CoA C-acetyltransferase (thioester-hydrolysing, carboxymethyl-forming) (EC 2.3.3.10, 4.1.3.5), no gene assigned.
Subsystem: Synthesis and degradation of ketone bodies

- 2 Phosphate + 3 H+ + UMP -> 2 H2O + UTP in the cytosol. ATP diphosphohydrolase (phosphate-forming) (EC 3.6.1.5), no gene assigned.
Subsystem: UTP and CTP dephosphorylation II

- 2 H2O + NADP + Octadecenoyl-CoA -> NADPH + O2 + 2 H+ + strcoa in the cytosol. stearoyl-CoA desaturase (n-C18:0CoA -> n-C18:1CoA), no gene assigned.
- 7 NADH + PPi + AMP + 8 Acetyl-CoA + 2 H+ + 6 FADH2 -> 7 H2O + ATP + 7 NAD + 8 CoA + 6 FAD + hexadecenoate in the cytosol. Fatty acid oxidation (n-C16:1), no gene assigned.
Subsystem: Fatty Acid Metabolism

- 2 H2O + 0.5 O2 + NH3 + Pyridoxal -> 2 H2O2 + PM in the cytosol. pyridoxal oxidase, no gene assigned.
Subsystem: Pyridoxine Metabolism

- Cu2+ [extracellular space] + H+ [cytosol] -> Cu2+ [cytosol] + H+ [extracellular space]. copper transport out via proton antiport, no gene assigned.
Subsystem: Transport, Outer Membrane

- ATP + Sedoheptulose7-phosphate -> ADP + H+ + Sedoheptulose 1,7-bisphosphate in the cytosol. ATP:Sedoheptulose 7-phosphate 1-phosphotransferase (EC 2.7.1.11), no gene assigned.
Subsystem: sedoheptulose bisphosphate bypass

- 3 H+ + kdo2-lipid a + ADP-L-glycero-D-manno-heptose -> ADP + heptosyl-kdo2-lipidA in the cytosol. heptosyltransferase I (LPS core synthesis) (EC 2.4.-.-), no gene assigned.
- ADP-L-glycero-D-manno-heptose + heptosyl-kdo2-lipidA -> ADP + heptosyl-heptosyl-kdo2-lipidA in the cytosol. heptosyltransferase II (LPS core synthesis) (EC 2.-.-.-), no gene assigned.
Subsystem: Lipid A-core biosynthesis (E. coli K-12)

- NAD + 2-Isopropylmalate -> NADH + CO2 + 4MOP in the cytosol. 3-isopropylmalate dehydrogenase, no gene assigned.
- NADH + H+ + Dimethylacryloyl-CoA -> NAD + Isovaleryl-CoA in the cytosol. acyl-CoA dehydrogenase (isovaleryl-CoA) (EC 1.3.99.10), no gene assigned.
Subsystem: Valine, leucine, and isoleucine metabolism

- NADPH + H+ + 2-Aceto-2-hydroxybutanoate -> NADP + 2,3-Dihydroxy-3-methylvalerate in the cytosol. ketol-acid reductoisomerase (2-Acetolactate) (EC 1.1.1.86), no gene assigned.
Subsystem: superpathway of branched chain amino acid biosynthesis

- ATP + 2 D-Alanine -> ADP + Phosphate + H+ + Ala-Ala in the cytosol. D-AlanineD-Alanine ligase (ADP-forming) (EC 6.3.2.4), no gene assigned.
Subsystem: D-Alanine metabolism

- Ca2+ [extracellular space] + H+ [cytosol] -> Ca2+ [cytosol] + H+ [extracellular space]. calcium transport in/out via proton antiporter (EC 2.A.19.-.-), no gene assigned.
Subsystem: Transport, extracellular

- NADPH + L-Glutamate + 2 H+ -> H2O + NADP + L-Glutamate5-semialdehyde in the cytosol. D1-pyrroline-5-carboxylate dehydrogenase, mitochondrial, no gene assigned.
Subsystem: Proline Metabolism

- CO2 + NH3 + Ornithine -> H2O + 2 H+ + Citrulline in the cytosol. L-Citrulline N5-carbamoyldihydrolase (EC 3.5.1.20), no gene assigned.
Subsystem: L-proline biosynthesis II (from arginine)

- Isopentenyldiphosphate + all-trans-Hexaprenyl diphosphate -> PPi + H+ + all-trans-Heptaprenyl diphosphate in the cytosol. trans-hexaprenyltranstransferase (EC 2.5.1.-, 2.5.1.30), no gene assigned.
Subsystem: Teichoic acid biosynthesis

- NH3 + Xanthosine -> H2O + H+ + Guanosine in the cytosol. Guanosine aminohydrolase (EC 3.5.4.15), no gene assigned.
Subsystem: superpathway of purines degradation in plants

- H2O + NADP + p-Hydroxybenzaldehyde -> NADPH + 2 H+ + 4-Hydroxybenzoate in the cytosol. 4-Hydroxybenzaldehyde:NADP+ oxidoreductase (EC 1.2.1.7), no gene assigned.
Subsystem: Toluene degradation

- H2O + 1.5 O2 + Phosphate + Pyruvate + H+ -> CO2 + 2 H2O2 + Acetylphosphate in the cytosol. Pyruvate Oxidase (2), no gene assigned.
Subsystem: Pyruvate metabolism

- NADPH + NH3 + 2 H+ + tetrahydrodipicolinate -> NADP + meso-2,6-Diaminopimelate in the cytosol. diaminopimelate dehydrogenase, no gene assigned.
Subsystem: Threonine and Lysine Metabolism

- NH3 + Pyruvate + FADH2 -> H2O + FAD + H+ + D-Alanine in the cytosol. D-Amino acid dehydrogenase (EC 1.4.99.1), no gene assigned.
Subsystem: Alanine and Aspartate Metabolism

- CoA + H+ + 2-Hydroxyglutarate -> H2O + Glyoxalate + Propionyl-CoA in the cytosol. propanoyl-CoA:glyoxylate C-propanoyltransferase (thioester-hydrolysing, 2-carboxyethyl-forming) (EC 2.3.3.11), no gene assigned.
Subsystem: C5-Branched dibasic acid metabolism

- NADH + 2-Oxoglutarate + H+ -> NAD + 2-Hydroxyglutarate in the cytosol. rxn11732 (EC 1.1.1.95), no gene assigned.
Subsystem: L-glutamate degradation V (via hydroxyglutarate)

- H2O + NADP + Formaldehyde + XAN -> NADPH + O2 + H+ + 3-Methylxanthine in the cytosol. rxn07758 (EC 1.13.12.-), no gene assigned.
- H2O + NADP + Formaldehyde + 3-Methylxanthine -> NADPH + O2 + H+ + Theophylline in the cytosol. rxn07764 (EC 1.13.12.-), no gene assigned.
Subsystem: Caffeine metabolism

- 6 H2O + 13 NADP + 8 CoA + 7 CO2 + hexadecenoate -> 13 NADPH + Acetyl-CoA + 19 H+ + 7 Malonyl-CoA in the cytosol. b-ketoacyl synthetase (n-C16:1), no gene assigned.
Subsystem: Fatty acid synthesis

- CO2 + H2O2 + H+ + Allantoin -> 2 H2O + O2 + Urate in the cytosol. uricase (EC 1.7.3.3), no gene assigned.
Subsystem: Nucleotides and nucleic acids

- H+ [cytosol] + K+ [extracellular space] -> H+ [extracellular space] + K+ [cytosol]. potassium transport out via proton antiport (EC 2.A.37.-.-), no gene assigned.
Subsystem: Channel-type facilitator

- NADPH + CO2 + Acetyl-CoA -> NADP + CoA + 3-Oxopropanoate in the cytosol. 3-Oxopropanoate:NADP+ oxidoreductase (decarboxylating, CoA-acetylating) (EC 1.2.1.18), no gene assigned.
- L-Alanine + 3-Oxopropanoate -> Pyruvate + beta-Alanine in the cytosol. L-Alanine:3-oxopropanoate aminotransferase (EC 2.6.1.18), no gene assigned.
Subsystem: beta-Alanine metabolism

- NADH + H+ -> NAD + H2 in the cytosol. Hydrogen:NAD+ oxidoreductase (EC 1.12.1.2, 1.12.1.5), no gene assigned.
Subsystem: hydrogen oxidation II (aerobic, NAD)

- UTP + Glucose-1-phosphate -> PPi + UDP-glucose in the cytosol. UTP:alpha-D-glucose-1-phosphate uridylyltransferase (EC 2.7.7.9), no gene assigned.
Subsystem: Pentose and glucuronate interconversions